One subsystem of AGORA2 Bifidobacterium animalis subsp animalis ATCC 25527, a genome-scale metabolic model of Bifidobacterium animalis subsp animalis ATCC 25527, version 2.01: 5 reactions and 8 genes.

reaction | equation | compartment | EC | gene rule | PMID
N-Acetyl-D-galactosaminyl-(N-acetylneuraminyl)-D-galactosyl-D-glucosylceramide Hydrolase | N-Acetyl-D-galactosaminyl-1,4-beta-N-acetylneuraminyl-2,3-alpha-D- galactosyl-1,4-beta-D-glucosylceramide + H2O ⇌ N-acetylneuraminate + GA2 | cytosol | - | WP_014697084.1 or BANAN_RS00750 or BANAN_RS06365 | -
(N-Acetylneuraminyl)-D-galactosyl-D-glucosylceramide hydrolase | beta-D-Galactosyl-1,4-beta-D-glucosylceramide + N-acetylneuraminate ⇌ alpha-N-acetylneuraminosyl-(2->3)-beta-D-galactosyl-(1->4)-beta-D-glucosylceramide(1-) + H2O | cytosol | - | WP_014697084.1 or BANAN_RS00750 or BANAN_RS06365 | -
beta-D-Galactosyl-1,4-beta-D-glucosylceramide galactohydrolase | beta-D-Galactosyl-1,4-beta-D-glucosylceramide + H2O ⇌ D-Galactose + D-glucosyl-N-acylsphingosine | cytosol | - | WP_014697201.1 or WP_014697374.1 or BANAN_RS01375 or BANAN_RS02490 or WP_014697379.1 | -
beta-D-Galactosyl-1,4-beta-D-glucosylceramide galactohydrolase | beta-D-Galactosyl-1,4-beta-D-glucosylceramide + H2O ⇌ beta D-Galactose + D-glucosyl-N-acylsphingosine | cytosol | - | BANAN_RS01375 or WP_014697374.1 or WP_014697201.1 or BANAN_RS02490 or WP_014697379.1 | -
Sialidase, Cytosol (Neu2) | N-acetylneuraminosyl-D-galactosyl-N-acetyl-D-galactosaminyl-(N-acetylneuraminosyl)-D-galactosyl-D-glucosylceramide dianion + H2O → N-acetylneuraminate + ganglioside GM1 | cytosol | - | WP_014697084.1 or BANAN_RS00750 or BANAN_RS06365 | -

Subsystem: Sphingolipid metabolism